Glycerolipid metabolism in Tritonibacter mobilis F1926
Subsystem of KBase model GCF_000376545.2, a genome-scale metabolic model of Tritonibacter mobilis F1926. It holds 3 reactions and 11 genes.
The model file names no subsystems; reactions are grouped by the subsystem or pathway that their identifiers have in BiGG, VMH, KEGG or MetaCyc, so a group may be only a fragment of its pathway.

1. ATP:glycerol 3-phosphotransferase, EC 2.7.1.30
   ATP + Glycerol ⇌ ADP + H+ + Glycerol-3-phosphate  (cytosol)
   Genes: glpK [K529_RS17955]

2. Glycerol:NAD+ oxidoreductase, EC 1.1.1.-, 1.1.1.1, 1.1.1.21
   NAD + Glycerol ⇌ NADH + H+ + D-Glyceraldehyde  (cytosol)
   Genes: K529_RS13640 and K529_RS16995 and K529_RS00235

3. D-Glyceraldehyde:NAD+ oxidoreductase, EC 1.2.1.3
   H2O + NAD + D-Glyceraldehyde → NADH + 2 H+ + Glycerate  (cytosol)
   Genes: K529_RS19970 and K529_RS09330 and K529_RS00550 and K529_RS10985 and K529_RS00435 and K529_RS13645 and adh [K529_RS20260]

Genes: glpK, K529_RS13640, K529_RS16995, K529_RS00235, K529_RS19970, K529_RS09330, K529_RS00550, K529_RS10985, K529_RS00435, K529_RS13645, adh